Glycine, serine and threonine metabolism - Listeria monocytogenes J0161
KEGG pathway lmj00260
Organism: Listeria monocytogenes J0161 (Prokaryotes > Bacteria > Bacilli > Listeria)
The steps and any description are KEGG's general ones. This genome's genes are matched to them by orthology.
Class: Metabolism > Amino acid metabolism

Threonine biosynthesis, aspartate => homoserine => threonine (module M00018, complete in this genome):
1) L-Aspartate => 4-Phospho-L-aspartate. ATP + L-Aspartate <=> ADP + 4-Phospho-L-aspartate (R00480, EC 2.7.2.4). Catalysed by aspartate kinase: LMOG_00265, LMOG_00489, LMOG_03211.
2) 4-Phospho-L-aspartate => L-Aspartate 4-semialdehyde. L-Aspartate 4-semialdehyde + Orthophosphate + NADP+ <=> 4-Phospho-L-aspartate + NADPH + H+ (R02291, EC 1.2.1.11). Catalysed by aspartate-semialdehyde dehydrogenase: LMOG_00264.
3) L-Aspartate 4-semialdehyde <=> L-Homoserine. L-Homoserine + NAD+ <=> L-Aspartate 4-semialdehyde + NADH + H+ (R01773, EC 1.1.1.3). Catalysed by homoserine dehydrogenase: LMOG_02311. Alternatively: L-Homoserine + NADP+ <=> L-Aspartate 4-semialdehyde + NADPH + H+ (R01775, EC 1.1.1.3). Catalysed by homoserine dehydrogenase: LMOG_02311.
4) L-Homoserine => O-Phospho-L-homoserine. ATP + L-Homoserine <=> ADP + O-Phospho-L-homoserine (R01771, EC 2.7.1.39). Catalysed by homoserine kinase: LMOG_02313.
5) O-Phospho-L-homoserine => L-Threonine. O-Phospho-L-homoserine + H2O <=> L-Threonine + Orthophosphate (R01466, EC 4.2.3.1). Catalysed by threonine synthase: LMOG_02312.

Glycine cleavage system (module M00621, complete in this genome):
1) Glycine + Lipoylprotein <=> [Protein]-S8-aminomethyldihydrolipoyllysine + CO2 (R03425, EC 1.4.4.2). Catalysed by glycine cleavage system P protein (glycine dehydrogenase) subunit 1: LMOG_00359; glycine cleavage system P protein (glycine dehydrogenase) subunit 2: LMOG_00358.
2) [Protein]-S8-aminomethyldihydrolipoyllysine + Tetrahydrofolate <=> Dihydrolipoylprotein + 5,10-Methylenetetrahydrofolate + Ammonia (R04125, EC 2.1.2.10). Catalysed by glycine cleavage system T protein (aminomethyltransferase): LMOG_00360.
3) Dihydrolipoylprotein => Lipoylprotein. Dihydrolipoylprotein + NAD+ <=> Lipoylprotein + NADH + H+ (R03815, EC 1.8.1.4). Catalysed by dihydrolipoyl dehydrogenase: LMOG_00336, LMOG_00665.
4) From the substrate of step 2: Glycine + Tetrahydrofolate => Ammonia + 5,10-Methylenetetrahydrofolate. Glycine + Tetrahydrofolate + NAD+ <=> 5,10-Methylenetetrahydrofolate + Ammonia + CO2 + NADH + H+ (R01221, EC 1.4.1.27). Catalysed by glycine cleavage system P protein (glycine dehydrogenase) subunit 1: LMOG_00359; glycine cleavage system P protein (glycine dehydrogenase) subunit 2: LMOG_00358; dihydrolipoyl dehydrogenase: LMOG_00336, LMOG_00665; glycine cleavage system T protein (aminomethyltransferase): LMOG_00360; glycine cleavage system H protein: LMOG_02443.

Serine biosynthesis, glycerate-3P => serine (module M00020, partly present):
1) 3-Phospho-D-glycerate <=> 3-Phosphonooxypyruvate. 3-Phospho-D-glycerate + NAD+ <=> 3-Phosphonooxypyruvate + NADH + H+ (R01513, EC 1.1.1.95). Catalysed by D-3-phosphoglycerate dehydrogenase / 2-oxoglutarate reductase: LMOG_01667.
2) 3-Phosphonooxypyruvate <=> O-Phospho-L-serine. O-Phospho-L-serine + 2-Oxoglutarate <=> 3-Phosphonooxypyruvate + L-Glutamate (R04173, EC 2.6.1.52). Catalysed by phosphoserine aminotransferase: LMOG_01666.
3) O-Phospho-L-serine => L-Serine. Reaction R00582. No gene is listed for this step.

Further reactions:
* Glycine <=> L-Serine. 5,10-Methylenetetrahydrofolate + Glycine + H2O <=> Tetrahydrofolate + L-Serine (R00945, EC 2.1.2.1). Catalysed by glycine hydroxymethyltransferase: LMOG_02319.
* L-Serine => Pyruvate. L-Serine <=> Pyruvate + Ammonia (R00220, EC 4.3.1.17, 4.3.1.19). Catalysed by L-serine dehydratase: LMOG_01427, LMOG_01428; threonine dehydratase: LMOG_01243.
* L-Threonine => 2-Oxobutanoate. L-Threonine <=> 2-Oxobutanoate + Ammonia (R00996, EC 4.3.1.19). Catalysed by threonine dehydratase: LMOG_01243.
* L-Serine => L-Tryptophan. L-Serine + Indoleglycerol phosphate <=> L-Tryptophan + D-Glyceraldehyde 3-phosphate + H2O (R02722, EC 4.2.1.20). Catalysed by tryptophan synthase alpha chain: LMOG_00061; tryptophan synthase beta chain: LMOG_00060.
* D-Glycerate => 2-Phospho-D-glycerate. D-Glycerate + ATP <=> 2-Phospho-D-glycerate + ADP (R08572, EC 2.7.1.165). Catalysed by glycerate 2-kinase: LMOG_01657, LMOG_01761.
* 2-Phospho-D-glycerate <=> 3-Phospho-D-glycerate (R01518, EC 5.4.2.11, 5.4.2.12). Catalysed by 2,3-bisphosphoglycerate-dependent phosphoglycerate mutase: LMOG_01006, LMOG_02495; 2,3-bisphosphoglycerate-independent phosphoglycerate mutase: LMOG_02408.

Modules complete in this genome:
* Threonine biosynthesis, aspartate => homoserine => threonine (M00018)
* Glycine cleavage system (M00621)
